Sulfur cycle - Anaerolinea thermophila
KEGG pathway atm01320
Organism: Anaerolinea thermophila (Prokaryotes > Bacteria > Chloroflexota > Anaerolinea)
Genes are placed on KEGG's reference pathway by orthology. The organism may not use every step.
Class: Pathway map

Reactions:
Hydrogen sulfide => L-Cysteine. O-Acetyl-L-serine + Hydrogen sulfide <=> L-Cysteine + Acetate (R00897, EC 2.5.1.47). Catalysed by cysteine synthase: ANT_03920, ANT_04650.

Other genes on the map:
ANT_30230: hypothetical protein [K16937; EC 1.8.5.2]

Modules complete in this genome:
Cysteine biosynthesis, serine => cysteine (M00021)
